A KEGG organism pathway
Organism: Aliarcobacter trophiarum (Prokaryotes > Bacteria > Campylobacterota > Aliarcobacter)
Derived from the reference map by orthology, which does not show that the pathway is active here.

[Reaction sequence 1]
(1) ADP => dADP. dADP + Thioredoxin disulfide + H2O <=> Thioredoxin + ADP (R02017, EC 1.17.4.1). Catalysed by ribonucleoside-diphosphate reductase alpha chain: nrdA (ATR_0058); ribonucleoside-diphosphate reductase beta chain: nrdB (ATR_0057).
(2) dADP <=> dATP. ATP + dADP <=> ADP + dATP (R01137, EC 2.7.4.6). Catalysed by nucleoside-diphosphate kinase: ndk (ATR_0342).
(3) New starting compound: GDP => dGDP. dGDP + Thioredoxin disulfide + H2O <=> GDP + Thioredoxin (R02019, EC 1.17.4.1). Catalysed by ribonucleoside-diphosphate reductase alpha chain: nrdA; ribonucleoside-diphosphate reductase beta chain: nrdB.
(4) dGDP <=> dGTP. ATP + dGDP <=> ADP + dGTP (R01857, EC 2.7.4.6). Catalysed by nucleoside-diphosphate kinase: ndk.
(5) New starting compound: CDP => dCDP. dCDP + Thioredoxin disulfide + H2O <=> Thioredoxin + CDP (R02024, EC 1.17.4.1). Catalysed by ribonucleoside-diphosphate reductase alpha chain: nrdA; ribonucleoside-diphosphate reductase beta chain: nrdB.
(6) dCDP <=> dCTP. ATP + dCDP <=> ADP + dCTP (R02326, EC 2.7.4.6). Catalysed by nucleoside-diphosphate kinase: ndk.
(7) New starting compound: UDP <=> dUDP. dUDP + Thioredoxin disulfide + H2O <=> Thioredoxin + UDP (R02018, EC 1.17.4.1). Catalysed by ribonucleoside-diphosphate reductase alpha chain: nrdA; ribonucleoside-diphosphate reductase beta chain: nrdB.
(8) dUDP <=> dUTP. ATP + dUDP <=> ADP + dUTP (R02331, EC 2.7.4.6). Catalysed by nucleoside-diphosphate kinase: ndk.

[Reaction sequence 2]
(1) IMP => Xanthosine 5'-phosphate. IMP + NAD+ + H2O <=> Xanthosine 5'-phosphate + NADH + H+ (R01130, EC 1.1.1.205). Catalysed by IMP dehydrogenase: guaB (ATR_0839).
(2) Xanthosine 5'-phosphate => GMP. ATP + Xanthosine 5'-phosphate + Ammonia <=> AMP + Diphosphate + GMP (R01230, EC 6.3.5.2). Catalysed by GMP synthase (glutamine-hydrolysing): guaA (ATR_0907). Alternatively: ATP + Xanthosine 5'-phosphate + L-Glutamine + H2O <=> AMP + Diphosphate + GMP + L-Glutamate (R01231, EC 6.3.5.2). Catalysed by GMP synthase (glutamine-hydrolysing): guaA.
(3) GMP <=> GDP. ATP + GMP <=> ADP + GDP (R00332, EC 2.7.4.8). Catalysed by guanylate kinase: gmk (ATR_1471).
(4) GDP <=> GTP. ATP + GDP <=> ADP + GTP (R00330, EC 2.7.4.6). Catalysed by nucleoside-diphosphate kinase: ndk.

[Reaction sequence 3]
(1) UMP <=> UDP. ATP + UMP <=> ADP + UDP (R00158, EC 2.7.4.22). Catalysed by uridylate kinase: pyrH (ATR_0473).
(2) UDP <=> UTP. ATP + UDP <=> ADP + UTP (R00156, EC 2.7.4.6). Catalysed by nucleoside-diphosphate kinase: ndk.
(3) UTP => CTP. ATP + UTP + Ammonia <=> ADP + Orthophosphate + CTP (R00571, EC 6.3.4.2). Catalysed by CTP synthase: pyrG (ATR_0109). Alternatively: ATP + UTP + L-Glutamine + H2O <=> ADP + Orthophosphate + CTP + L-Glutamate (R00573, EC 6.3.4.2). Catalysed by CTP synthase: pyrG.
(4) CTP <=> CDP. ATP + CDP <=> ADP + CTP (R00570, EC 2.7.4.6). Catalysed by nucleoside-diphosphate kinase: ndk.

[Reaction sequence 4]
(1) IMP => N6-(1,2-Dicarboxyethyl)-AMP. GTP + IMP + L-Aspartate <=> GDP + Orthophosphate + N6-(1,2-Dicarboxyethyl)-AMP (R01135, EC 6.3.4.4). Catalysed by adenylosuccinate synthase: purA (ATR_0123).
(2) N6-(1,2-Dicarboxyethyl)-AMP => AMP. N6-(1,2-Dicarboxyethyl)-AMP <=> Fumarate + AMP (R01083, EC 4.3.2.2). Catalysed by adenylosuccinate lyase: purB (ATR_0059).
(3) AMP <=> ADP. ATP + AMP <=> 2 ADP (R00127, EC 2.7.4.3). Catalysed by adenylate kinase: adkII (ATR_0781), adk (ATR_0782).
(4) ADP <=> ATP. ATP + NDP <=> ADP + Nucleoside triphosphate (R00331, EC 2.7.4.6). Catalysed by nucleoside-diphosphate kinase: ndk.

[Reaction sequence 5 (genes listed for only part of it)]
(1) UDP <=> dUDP. Reaction R02018 (nrdA, nrdB), as in step 7 of reaction sequence 1.
(2) dUDP <=> dUTP. Reaction R02331 (ndk), as in step 8 of reaction sequence 1.
(3) dUTP => dUMP. Reaction R02100. No gene is listed for this step.
(4) dUMP => dTMP. 5,10-Methylenetetrahydrofolate + dUMP + NADPH + H+ <=> Tetrahydrofolate + dTMP + NADP+ (R06613, EC 2.1.1.148). Catalysed by thymidylate synthase (FAD): thy (ATR_1971).
(5) dTMP => dTDP. ATP + dTMP <=> ADP + dTDP (R02094, EC 2.7.4.9). Catalysed by dTMP kinase: tmk (ATR_1338).
(6) dTDP <=> dTTP. ATP + dTDP <=> ADP + dTTP (R02093, EC 2.7.4.6). Catalysed by nucleoside-diphosphate kinase: ndk.

[Reaction sequence 6 (genes listed for only part of it)]
(1) AMP => IMP. Reaction R00181. No gene is listed for this step.
(2) IMP => Inosine. IMP + H2O <=> Inosine + Orthophosphate (R01126, EC 3.1.3.5). Catalysed by 5'/3'-nucleotidase: umpG (ATR_0103).
(3) From the substrate of step 1: AMP => Adenosine. AMP + H2O <=> Adenosine + Orthophosphate (R00183, EC 3.1.3.5). Catalysed by 5'/3'-nucleotidase: umpG.
(4) Adenosine => Inosine. Adenosine + H2O <=> Inosine + Ammonia (R01560, EC 3.5.4.4). Catalysed by purine-nucleoside/S-methyl-5'-thioadenosine phosphorylase / adenosine deaminase: ATR_1234.
(5) Inosine <=> Hypoxanthine. Inosine + Orthophosphate <=> Hypoxanthine + alpha-D-Ribose 1-phosphate (R01863, EC 2.4.2.1). Catalysed by purine-nucleoside/S-methyl-5'-thioadenosine phosphorylase / adenosine deaminase: ATR_1234; purine/pyrimidine-nucleoside phosphorylase: ATR_1306, ATR_1345.
(6) Hypoxanthine => Xanthine. Reaction R01768 or R01769. No gene is listed for this step.
(7) Xanthine => Urate. Reaction R02103 or R02107. No gene is listed for this step.

[Reaction sequence 7 (genes listed for only part of it)]
(1) GMP => Guanosine. GMP + H2O <=> Guanosine + Orthophosphate (R01227, EC 3.1.3.5). Catalysed by 5'/3'-nucleotidase: umpG.
(2) Guanosine <=> Guanine. Guanosine + Orthophosphate <=> Guanine + alpha-D-Ribose 1-phosphate (R02147, EC 2.4.2.1). Catalysed by purine-nucleoside/S-methyl-5'-thioadenosine phosphorylase / adenosine deaminase: ATR_1234; purine/pyrimidine-nucleoside phosphorylase: ATR_1306, ATR_1345.
(3) Guanine => Xanthine. Reaction R01676. No gene is listed for this step.
(4) Xanthine => Urate. Reaction R02103 or R02107. No gene is listed for this step.

[Further reactions]
* Adenine <=> AMP. AMP + Diphosphate <=> Adenine + 5-Phospho-alpha-D-ribose 1-diphosphate (R00190, EC 2.4.2.7). Catalysed by adenine phosphoribosyltransferase: apt (ATR_1546).
* dGMP => Deoxyguanosine. dGMP + H2O <=> Deoxyguanosine + Orthophosphate (R01968, EC 3.1.3.5). Catalysed by 5'/3'-nucleotidase: umpG.
* Guanine => GMP. GMP + Diphosphate <=> Guanine + 5-Phospho-alpha-D-ribose 1-diphosphate (R01229, EC 2.4.2.22). Catalysed by xanthine phosphoribosyltransferase: ATR_1245.
* dGMP <=> dGDP. ATP + dGMP <=> ADP + dGDP (R02090, EC 2.7.4.8). Catalysed by guanylate kinase: gmk.
* UMP => Uridine. UMP + H2O <=> Uridine + Orthophosphate (R00963, EC 3.1.3.5). Catalysed by 5'/3'-nucleotidase: umpG.
* Uridine <=> Uracil. Uridine + Orthophosphate <=> Uracil + alpha-D-Ribose 1-phosphate (R01876, EC 2.4.2.2). Catalysed by purine/pyrimidine-nucleoside phosphorylase: ATR_1306, ATR_1345.
* CMP => Cytidine. CMP + H2O <=> Cytidine + Orthophosphate (R00511, EC 3.1.3.5). Catalysed by 5'/3'-nucleotidase: umpG.
* Cytidine <=> Cytosine. Cytidine + Orthophosphate <=> Cytosine + alpha-D-Ribose 1-phosphate (R02296, EC 2.4.2.2). Catalysed by purine/pyrimidine-nucleoside phosphorylase: ATR_1306, ATR_1345.
* dCMP => dUMP. dCMP + H2O <=> dUMP + Ammonia (R01663, EC 3.5.4.12). Catalysed by dCMP deaminase: ATR_0050.
* dUMP => dUDP. ATP + dUMP <=> ADP + dUDP (R02098, EC 2.7.4.9). Catalysed by dTMP kinase: tmk.
* dUMP => Deoxyuridine. dUMP + H2O <=> Deoxyuridine + Orthophosphate (R02102, EC 3.1.3.5). Catalysed by 5'/3'-nucleotidase: umpG.
* dCMP => Deoxycytidine. dCMP + H2O <=> Deoxycytidine + Orthophosphate (R01664, EC 3.1.3.5). Catalysed by 5'/3'-nucleotidase: umpG.
* dTMP => Thymidine. dTMP + H2O <=> Thymidine + Orthophosphate (R01569, EC 3.1.3.5). Catalysed by 5'/3'-nucleotidase: umpG.
* Thymidine <=> Thymine. Thymidine + Orthophosphate <=> Thymine + 2-Deoxy-D-ribose 1-phosphate (R01570, EC 2.4.2.2). Catalysed by purine/pyrimidine-nucleoside phosphorylase: ATR_1306, ATR_1345.
* dTTP => dTMP. dTTP + H2O <=> dTMP + Diphosphate (R11323, EC 3.6.1.-). Catalysed by nucleoside triphosphate pyrophosphatase: maf (ATR_0269).
* Adenosine <=> Adenine. Adenosine + Orthophosphate <=> Adenine + alpha-D-Ribose 1-phosphate (R01561, EC 2.4.2.1). Catalysed by purine-nucleoside/S-methyl-5'-thioadenosine phosphorylase / adenosine deaminase: ATR_1234; purine/pyrimidine-nucleoside phosphorylase: ATR_1306, ATR_1345.
* Xanthine => Xanthosine 5'-phosphate. Xanthosine 5'-phosphate + Diphosphate <=> Xanthine + 5-Phospho-alpha-D-ribose 1-diphosphate (R02142, EC 2.4.2.22). Catalysed by xanthine phosphoribosyltransferase: ATR_1245.
* Xanthosine 5'-phosphate => Xanthosine. Xanthosine 5'-phosphate + H2O <=> Xanthosine + Orthophosphate (R02719, EC 3.1.3.5). Catalysed by 5'/3'-nucleotidase: umpG.
* Xanthosine <=> Xanthine. Xanthosine + Orthophosphate <=> Xanthine + alpha-D-Ribose 1-phosphate (R02297, EC 2.4.2.1). Catalysed by purine/pyrimidine-nucleoside phosphorylase: ATR_1306, ATR_1345.
* ATP => dATP. ATP + Formate <=> dATP + CO2 + H2O (R11634, EC 1.1.98.6). Catalysed by ribonucleoside-triphosphate reductase (formate): nrdD2 (ATR_1021).
* GTP => dGTP. GTP + Formate <=> dGTP + CO2 + H2O (R11633, EC 1.1.98.6). Catalysed by ribonucleoside-triphosphate reductase (formate): nrdD2.
* UTP => UMP. UTP + H2O <=> UMP + Diphosphate (R00662, EC 3.6.1.-). Catalysed by nucleoside triphosphate pyrophosphatase: maf.
* UTP => dUTP. UTP + Formate <=> dUTP + CO2 + H2O (R11635, EC 1.1.98.6). Catalysed by ribonucleoside-triphosphate reductase (formate): nrdD2.
* CTP => CMP. CTP + H2O <=> CMP + Diphosphate (R00515, EC 3.6.1.-). Catalysed by nucleoside triphosphate pyrophosphatase: maf.
* CTP => dCTP. CTP + Formate <=> dCTP + CO2 + H2O (R11636, EC 1.1.98.6). Catalysed by ribonucleoside-triphosphate reductase (formate): nrdD2.
* XTP => Xanthosine 5'-phosphate. XTP + H2O <=> Xanthosine 5'-phosphate + Diphosphate (R02720, EC 3.6.1.66). Catalysed by XTP/dITP diphosphohydrolase: ATR_0664.
* dIDP <=> dITP. ATP + dIDP <=> ADP + dITP (R03530, EC 2.7.4.6). Catalysed by nucleoside-diphosphate kinase: ndk.
* dITP => 2'-Deoxyinosine 5'-phosphate. dITP + H2O <=> 2'-Deoxyinosine 5'-phosphate + Diphosphate (R03531, EC 3.6.1.66). Catalysed by XTP/dITP diphosphohydrolase: ATR_0664.
* 2'-Deoxyinosine 5'-phosphate => Deoxyinosine. 2'-Deoxyinosine 5'-phosphate + H2O <=> Deoxyinosine + Orthophosphate (R12958, EC 3.1.3.5). Catalysed by 5'/3'-nucleotidase: umpG.
* IDP <=> ITP. ATP + IDP <=> ADP + ITP (R00722, EC 2.7.4.6). Catalysed by nucleoside-diphosphate kinase: ndk.
* dAMP <=> dADP. ATP + dAMP <=> ADP + dADP (R01547, EC 2.7.4.3). Catalysed by adenylate kinase: adkII, adk.
* dAMP => Deoxyadenosine. dAMP + H2O <=> Deoxyadenosine + Orthophosphate (R02088, EC 3.1.3.5). Catalysed by 5'/3'-nucleotidase: umpG.

This pathway is Nucleotide metabolism - Aliarcobacter trophiarum.
KEGG pathway atp01232
Class: Pathway map

[Modules complete in this genome]
* Adenine ribonucleotide biosynthesis, IMP => ADP,ATP (M00049)
* Guanine ribonucleotide biosynthesis, IMP => GDP,GTP (M00050)
* Pyrimidine ribonucleotide biosynthesis, UMP => UDP/UTP,CDP/CTP (M00052)
* Deoxyribonucleotide biosynthesis, ADP/GDP/CDP/UDP => dATP/dGTP/dCTP/dUTP (M00053)
